One subsystem of Path2Models BMID000000140559, a genome-scale metabolic model of Gordonia bronchialis (strain ATCC 25592 / DSM 43247 / JCM 3198 / NCTC 10667): 30 reactions and 65 genes.
The model assigns no subsystems; reactions are grouped by the KEGG pathway of their KEGG reaction, so a group may be only a fragment of its pathway. Arrows are two-way because the pipeline did not curate directions.

1. 5-phosphoribosylamine:diphosphate phospho-alpha-D-ribosyltransferase (glutamate-amidating), EC 2.4.2.14
   H2O + L-glutamine zwitterion + 5-phosphoribosyl diphosphate <=> diphosphate(3-) + 5-phosphonato-D-ribosylaminium(1-) + L-glutamate  (intracellular)
   Genes: Gbro_0948 or MetaCyc_GHJF_955_MONOMER
   KEGG R01072

2. hydrogen-carbonate:L-glutamine amido-ligase (ADP-forming, carbamate-phosphorylating), EC 6.3.5.5
   H2O + 2 ATP + L-glutamine zwitterion + bicarbonate <=> 2 H(+) + carbamoyl phosphate(2-) + 2 ADP + L-glutamate + phosphate  (intracellular)
   Genes: Gbro_2339 or Gbro_2340 or MetaCyc_GHJF_1374_MONOMER or MetaCyc_GHJF_1851_MONOMER or MetaCyc_GHJF_2372_MONOMER or MetaCyc_GHJF_2554_MONOMER or MetaCyc_GHJF_3872_MONOMER or MetaCyc_GHJF_2371_MONOMER
   KEGG R00575

3. carbamoyl-phosphate:L-aspartate carbamoyltransferase, EC 2.1.3.2
   H(+) + N-carbamoyl-L-aspartate(2-) + phosphate <=> carbamoyl phosphate(2-) + L-aspartate(1-)  (intracellular)
   Genes: Gbro_2336 or MetaCyc_GHJF_2368_MONOMER
   KEGG R01397

4. IMP:L-aspartate ligase (GDP-forming), EC 6.3.4.4
   H(+) + IMP(2-) + L-aspartate(1-) + GTP <=> 2 H(+) + GDP(2-) + N(6)-(1,2-dicarboxylatoethyl)-AMP(4-) + phosphate  (intracellular)
   Genes: Gbro_4054 or MetaCyc_GHJF_4098_MONOMER
   KEGG R01135

5. N6-(1,2-dicarboxyethyl)AMP AMP-lyase (fumarate-forming), EC 4.3.2.2
   AMP + fumarate(2-) <=> N(6)-(1,2-dicarboxylatoethyl)-AMP(4-)  (intracellular)
   Genes: Gbro_0838 or MetaCyc_GHJF_845_MONOMER
   KEGG R01083

6. L-aspartate:L-glutamine amido-ligase (AMP-forming), EC 6.3.5.4
   H2O + ATP + L-glutamine zwitterion + L-aspartate(1-) <=> H(+) + diphosphate(3-) + AMP + L-asparagine zwitterion + L-glutamate  (intracellular)
   Genes: Gbro_3062 or Gbro_3766 or Gbro_2999 or Gbro_0118 or Gbro_0119 or Gbro_2941 or Gbro_2942 or MetaCyc_GHJF_3094_MONOMER
   KEGG R00578

7. L-Asparagine amidohydrolase, EC 3.5.1.1, 3.5.1.38, 3.5.5.4
   NH4(+) + L-aspartate(1-) <=> L-asparagine zwitterion + H2O  (intracellular)
   Genes: Gbro_2999 or Gbro_3062 or Gbro_3766 or MetaCyc_GHJF_3031_MONOMER
   KEGG R00485

8. L-aspartate:ammonia ligase (AMP-forming), EC 6.3.1.1, 6.3.5.4
   H(+) + diphosphate(3-) + AMP + L-asparagine zwitterion <=> NH4(+) + ATP + L-aspartate(1-)  (intracellular)
   Genes: Gbro_2999 or Gbro_3062 or Gbro_3766 or MetaCyc_GHJF_3094_MONOMER
   KEGG R00483

9. L-Aspartic acid:oxygen oxidoreductase (deaminating), EC 1.4.3.15, 1.4.3.16, 1.4.3.2
   H2O + dioxygen + L-aspartate(1-) <=> NH4(+) + hydrogen peroxide + oxaloacetate  (intracellular)
   Genes: Gbro_4551
   KEGG R00357

10. L-Alanine:NAD+ oxidoreductase (deaminating), EC 1.4.1.1
   H2O + L-alanine zwitterion + NAD(+) <=> H(+) + NADH(2-) + NH4(+) + pyruvate  (intracellular)
   Genes: Gbro_2170 or Gbro_4338 or MetaCyc_GHJF_2198_MONOMER
   KEGG R00396

11. Succinate-semialdehyde:NAD+ oxidoreductase, EC 1.2.1.16, 1.2.1.24
   2 H(+) + NADH(2-) + succinate(2-) <=> 4-oxobutanoate + H2O + NAD(+)  (intracellular)
   Genes: Gbro_0137 or Gbro_2797 or Gbro_2911 or Gbro_4076 or MetaCyc_GHJF_4120_MONOMER
   KEGG R00713

12. L-glutamate:NAD+ oxidoreductase (transaminating), EC 1.4.1.14
   H(+) + NADH(2-) + 2-oxoglutarate + L-glutamine zwitterion <=> NAD(+) + 2 L-glutamate  (intracellular)
   Genes: Gbro_0118 or Gbro_0119 or Gbro_2941 or Gbro_2942 or Gbro_2027 or Gbro_4667 or Gbro_3062 or Gbro_3766
   KEGG R00093

13. L-Alanine:2-oxoglutarate aminotransferase, EC 2.6.1.2
   pyruvate + L-glutamate <=> 2-oxoglutarate + L-alanine zwitterion  (intracellular)
   Genes: Gbro_4338 or Gbro_2170
   KEGG R00258

14. L-Glutamate:NADP+ oxidoreductase (transaminating), EC 1.4.1.13
   H(+) + 2-oxoglutarate + L-glutamine zwitterion + NADPH <=> NADP(+) + 2 L-glutamate  (intracellular)
   Genes: Gbro_0118 or Gbro_0119 or Gbro_2941 or Gbro_2942 or Gbro_2027 or Gbro_4667 or Gbro_3062 or Gbro_3766
   KEGG R00114

15. L-glutamate:NAD+ oxidoreductase (deaminating), EC 1.4.1.2, 1.4.1.3, 1.4.1.4
   H2O + NAD(+) + L-glutamate <=> H(+) + NADH(2-) + NH4(+) + 2-oxoglutarate  (intracellular)
   Genes: Gbro_2027 or Gbro_4667 or Gbro_0118 or Gbro_0119 or Gbro_2941 or Gbro_2942 or MetaCyc_GHJF_2054_MONOMER
   KEGG R00243

16. L-Glutamate:NADP+ oxidoreductase (deaminating), EC 1.4.1.13, 1.4.1.2, 1.4.1.3, 1.4.1.4
   H2O + NADP(+) + L-glutamate <=> H(+) + NH4(+) + 2-oxoglutarate + NADPH  (intracellular)
   Genes: Gbro_4667 or Gbro_0118 or Gbro_0119 or Gbro_2027 or Gbro_2941 or Gbro_2942 or MetaCyc_GHJF_4708_MONOMER
   KEGG R00248

17. 4-aminobutanoate:2-oxoglutarate aminotransferase, EC 2.6.1.19
   4-oxobutanoate + L-glutamate <=> 4-aminobutanoate + 2-oxoglutarate  (intracellular)
   Genes: Gbro_4074 or MetaCyc_GHJF_4118_MONOMER
   KEGG R01648

18. 4-aminobutyrate transaminase (pyruvate dependent), EC 2.6.1.-, 2.6.1.96
   4-oxobutanoate + L-alanine zwitterion <=> 4-aminobutanoate + pyruvate  (intracellular)
   Genes: Gbro_4074
   KEGG R10178

19. L-Alanine:glyoxylate aminotransferase, EC 2.6.1.44
   pyruvate + glycine <=> L-alanine zwitterion + glyoxylate  (intracellular)
   Genes: Gbro_2170 or Gbro_4338
   KEGG R00369

20. L-alanine:oxaloacetate aminotransferase, EC 2.6.1.12
   pyruvate + L-aspartate(1-) <=> L-alanine zwitterion + oxaloacetate  (intracellular)
   Genes: Gbro_2170 or Gbro_4338
   KEGG R00400

21. D-Aspartate:oxygen oxidoreductase (deaminating), EC 1.4.3.1, 1.4.3.15
   H2O + dioxygen + D-aspartate(1-) <=> NH4(+) + hydrogen peroxide + oxaloacetate  (intracellular)
   Genes: MetaCyc_GHJF_4698_MONOMER
   KEGG R00359

22. L-Glutamate:ammonia ligase (ADP-forming), EC 6.3.1.2
   H(+) + L-glutamine zwitterion + ADP + phosphate <=> NH4(+) + ATP + L-glutamate  (intracellular)
   Genes: Gbro_1311 or Gbro_3080 or Gbro_3089 or Gbro_4807 or Gbro_0080 or Gbro_1945 or MetaCyc_GHJF_1326_MONOMER or MetaCyc_GHJF_3112_MONOMER or MetaCyc_GHJF_3121_MONOMER or MetaCyc_GHJF_4848_MONOMER
   KEGG R00253

23. L-Glutamine amidohydrolase, EC 1.4.1.13, 1.4.7.1, 3.5.1.2, 3.5.1.38, 4.3.3.6, 6.3.5.4, 6.3.5.5
   H2O + L-glutamine zwitterion <=> NH4(+) + L-glutamate  (intracellular)
   Genes: Gbro_0080 or Gbro_1945 or Gbro_1311 or Gbro_3080 or Gbro_3089 or Gbro_4807 or MetaCyc_GHJF_1374_MONOMER or MetaCyc_GHJF_1851_MONOMER or MetaCyc_GHJF_2372_MONOMER or MetaCyc_GHJF_2554_MONOMER or MetaCyc_GHJF_3031_MONOMER or MetaCyc_GHJF_3094_MONOMER or MetaCyc_GHJF_3872_MONOMER or MetaCyc_GHJF_4845_MONOMER or MetaCyc_GHJF_83_MONOMER or MetaCyc_GHJF_121_MONOMER or MetaCyc_GHJF_1968_MONOMER or MetaCyc_GHJF_2371_MONOMER or MetaCyc_GHJF_2974_MONOMER
   KEGG R00256

24. (S)-1-pyrroline-5-carboxylate:NAD+ oxidoreductase, EC 1.5.1.-, 1.5.1.12
   2 H2O + (S)-1-pyrroline-5-carboxylate + NAD(+) <=> H(+) + NADH(2-) + L-glutamate  (intracellular)
   Genes: Gbro_1296
   KEGG R00707

25. (S)-1-pyrroline-5-carboxylate:NADP+ oxidoreductase, EC 1.5.1.12
   2 H2O + (S)-1-pyrroline-5-carboxylate + NADP(+) <=> H(+) + NADPH + L-glutamate  (intracellular)
   Genes: Gbro_1296 or MetaCyc_GHJF_1312_MONOMER
   KEGG R00708

26. L-glutamine:D-fructose-6-phosphate isomerase (deaminating), EC 2.6.1.16
   L-glutamine zwitterion + beta-D-fructofuranose 6-phosphate(2-) <=> 2-ammonio-2-deoxy-D-glucopyranose 6-phosphate(1-) + L-glutamate  (intracellular)
   Genes: Gbro_1709 or Gbro_1992 or MetaCyc_GHJF_1728_MONOMER
   KEGG R00768

27. Carbon-dioxide:ammonia ligase (ADP-forming,carbamate-phosphorylating), EC 6.3.4.16
   3 H(+) + carbamoyl phosphate(2-) + 2 ADP + phosphate <=> CO(2) + NH4(+) + H2O + 2 ATP  (intracellular)
   Genes: MetaCyc_GHJF_2372_MONOMER
   KEGG R00149

28. Succinate-semialdehyde:NADP+ oxidoreductase, EC 1.2.1.16, 1.2.1.79
   2 H(+) + succinate(2-) + NADPH <=> 4-oxobutanoate + H2O + NADP(+)  (intracellular)
   Genes: Gbro_0137 or Gbro_2797 or Gbro_2911 or Gbro_4076
   KEGG R00714

29. L-Citrulline:L-aspartate ligase (AMP-forming), EC 6.3.4.5
   H(+) + diphosphate(3-) + AMP + (N(omega)-L-arginino)succinate(1-) <=> L-citrulline zwitterion + ATP + L-aspartate(1-)  (intracellular)
   Genes: Gbro_2835 or MetaCyc_GHJF_2866_MONOMER
   KEGG R01954

30. 2-(Nomega-L-arginino)succinate arginine-lyase (fumarate-forming), EC 4.3.2.1
   L-argininium(1+) + fumarate(2-) <=> (N(omega)-L-arginino)succinate(1-)  (intracellular)
   Genes: Gbro_2834 or MetaCyc_GHJF_2865_MONOMER
   KEGG R01086

Genes: Gbro_0948, MetaCyc_GHJF_955_MONOMER, Gbro_0838, MetaCyc_GHJF_845_MONOMER, Gbro_4054, MetaCyc_GHJF_4098_MONOMER, Gbro_2339, Gbro_2340, MetaCyc_GHJF_1374_MONOMER, MetaCyc_GHJF_1851_MONOMER, MetaCyc_GHJF_2372_MONOMER, MetaCyc_GHJF_2554_MONOMER, MetaCyc_GHJF_3872_MONOMER, MetaCyc_GHJF_2371_MONOMER, Gbro_2336, MetaCyc_GHJF_2368_MONOMER, Gbro_3062, Gbro_3766, Gbro_2999, Gbro_0118, Gbro_0119, Gbro_2941, Gbro_2942, MetaCyc_GHJF_3094_MONOMER, MetaCyc_GHJF_3031_MONOMER, Gbro_4551, Gbro_2835, MetaCyc_GHJF_2866_MONOMER, Gbro_2834, MetaCyc_GHJF_2865_MONOMER, Gbro_4338, Gbro_2170, MetaCyc_GHJF_2198_MONOMER, Gbro_0137, Gbro_2797, Gbro_2911, Gbro_4076, MetaCyc_GHJF_4120_MONOMER, Gbro_2027, Gbro_4667, MetaCyc_GHJF_2054_MONOMER, MetaCyc_GHJF_4708_MONOMER, Gbro_4074, MetaCyc_GHJF_4118_MONOMER, Gbro_1311, Gbro_3080, Gbro_3089, Gbro_4807, Gbro_0080, Gbro_1945, MetaCyc_GHJF_1326_MONOMER, MetaCyc_GHJF_3112_MONOMER, MetaCyc_GHJF_3121_MONOMER, MetaCyc_GHJF_4848_MONOMER, MetaCyc_GHJF_4845_MONOMER, MetaCyc_GHJF_83_MONOMER, MetaCyc_GHJF_121_MONOMER, MetaCyc_GHJF_1968_MONOMER, MetaCyc_GHJF_2974_MONOMER, Gbro_1296, MetaCyc_GHJF_1312_MONOMER, Gbro_1709, Gbro_1992, MetaCyc_GHJF_1728_MONOMER, MetaCyc_GHJF_4698_MONOMER

Subsystem: Alanine, aspartate and glutamate metabolism